A KEGG organism pathway
Organism: Neisseria brasiliensis (Prokaryotes > Bacteria > Betaproteobacteria > Neisseria) (part 1 of 6)
The steps and any description are KEGG's general ones. This genome's genes are matched to them by orthology.

[Reaction sequence 1]
1. Acetyl-[acyl-carrier protein] + Malonyl-[acyl-carrier protein] <=> Acetoacetyl-[acp]. Acetyl-[acyl-carrier protein] + Malonyl-[acyl-carrier protein] <=> Acetoacetyl-[acp] + CO2 + Acyl-carrier protein (R04355, EC 2.3.1.179). Catalysed by 3-oxoacyl-[acyl-carrier-protein] synthase II: fabF (GJV52_07210).
2. Acetoacetyl-[acp] <=> (3R)-3-Hydroxybutanoyl-[acyl-carrier protein]. (3R)-3-Hydroxybutanoyl-[acyl-carrier protein] + NADP+ <=> Acetoacetyl-[acp] + NADPH + H+ (R04533, EC 1.1.1.100). Catalysed by 3-oxoacyl-[acyl-carrier protein] reductase: fabG (GJV52_07355).
3. (3R)-3-Hydroxybutanoyl-[acyl-carrier protein] <=> But-2-enoyl-[acyl-carrier protein]. (3R)-3-Hydroxybutanoyl-[acyl-carrier protein] <=> But-2-enoyl-[acyl-carrier protein] + H2O (R04428, EC 4.2.1.59). Catalysed by 3-hydroxyacyl-[acyl-carrier-protein] dehydratase: fabZ (GJV52_04775).
4. But-2-enoyl-[acyl-carrier protein] <=> Butyryl-[acp]. Butyryl-[acp] + NAD+ <=> But-2-enoyl-[acyl-carrier protein] + NADH + H+ (R04429, EC 1.3.1.9). Catalysed by enoyl-[acyl-carrier protein] reductase I: fabI (GJV52_04365). Alternatively: Butyryl-[acp] + NADP+ <=> But-2-enoyl-[acyl-carrier protein] + NADPH + H+ (R04430, EC 1.3.1.10). Catalysed by enoyl-[acyl-carrier protein] reductase I: fabI.
5. Butyryl-[acp] + Malonyl-[acyl-carrier protein] <=> 3-Oxohexanoyl-[acp]. Butyryl-[acp] + Malonyl-[acyl-carrier protein] <=> 3-Oxohexanoyl-[acp] + CO2 + Acyl-carrier protein (R04952, EC 2.3.1.179). Catalysed by 3-oxoacyl-[acyl-carrier-protein] synthase II: fabF.
6. 3-Oxohexanoyl-[acp] <=> (3R)-3-Hydroxyhexanoyl-[acyl-carrier protein]. (3R)-3-Hydroxyhexanoyl-[acyl-carrier protein] + NADP+ <=> 3-Oxohexanoyl-[acp] + NADPH + H+ (R04953, EC 1.1.1.100). Catalysed by 3-oxoacyl-[acyl-carrier protein] reductase: fabG.
7. (3R)-3-Hydroxyhexanoyl-[acyl-carrier protein] <=> trans-Hex-2-enoyl-[acp]. (3R)-3-Hydroxyhexanoyl-[acyl-carrier protein] <=> trans-Hex-2-enoyl-[acp] + H2O (R04954, EC 4.2.1.59). Catalysed by 3-hydroxyacyl-[acyl-carrier-protein] dehydratase: fabZ.
8. trans-Hex-2-enoyl-[acp] <=> Hexanoyl-[acp]. Hexanoyl-[acp] + NAD+ <=> trans-Hex-2-enoyl-[acp] + NADH + H+ (R04955, EC 1.3.1.9). Catalysed by enoyl-[acyl-carrier protein] reductase I: fabI. Alternatively: Hexanoyl-[acp] + NADP+ <=> trans-Hex-2-enoyl-[acp] + NADPH + H+ (R04956, EC 1.3.1.10). Catalysed by enoyl-[acyl-carrier protein] reductase I: fabI.
9. Hexanoyl-[acp] + Malonyl-[acyl-carrier protein] <=> 3-Oxooctanoyl-[acp]. Hexanoyl-[acp] + Malonyl-[acyl-carrier protein] <=> 3-Oxooctanoyl-[acp] + CO2 + Acyl-carrier protein (R04957, EC 2.3.1.179). Catalysed by 3-oxoacyl-[acyl-carrier-protein] synthase II: fabF.
10. 3-Oxooctanoyl-[acp] <=> (3R)-3-Hydroxyoctanoyl-[acyl-carrier protein]. (3R)-3-Hydroxyoctanoyl-[acyl-carrier protein] + NADP+ <=> 3-Oxooctanoyl-[acp] + NADPH + H+ (R04536, EC 1.1.1.100). Catalysed by 3-oxoacyl-[acyl-carrier protein] reductase: fabG.
11. (3R)-3-Hydroxyoctanoyl-[acyl-carrier protein] <=> trans-Oct-2-enoyl-[acp]. (3R)-3-Hydroxyoctanoyl-[acyl-carrier protein] <=> trans-Oct-2-enoyl-[acp] + H2O (R04537, EC 4.2.1.59). Catalysed by 3-hydroxyacyl-[acyl-carrier-protein] dehydratase: fabZ.
12. trans-Oct-2-enoyl-[acp] <=> Octanoyl-[acp]. Octanoyl-[acp] + NAD+ <=> trans-Oct-2-enoyl-[acp] + NADH + H+ (R04958, EC 1.3.1.9). Catalysed by enoyl-[acyl-carrier protein] reductase I: fabI. Alternatively: Octanoyl-[acp] + NADP+ <=> trans-Oct-2-enoyl-[acp] + NADPH + H+ (R04959, EC 1.3.1.10). Catalysed by enoyl-[acyl-carrier protein] reductase I: fabI.
13. Octanoyl-[acp] + Malonyl-[acyl-carrier protein] <=> 3-Oxodecanoyl-[acp]. Octanoyl-[acp] + Malonyl-[acyl-carrier protein] <=> 3-Oxodecanoyl-[acp] + CO2 + Acyl-carrier protein (R04960, EC 2.3.1.179). Catalysed by 3-oxoacyl-[acyl-carrier-protein] synthase II: fabF.
14. 3-Oxodecanoyl-[acp] <=> (3R)-3-Hydroxydecanoyl-[acyl-carrier protein]. (3R)-3-Hydroxydecanoyl-[acyl-carrier protein] + NADP+ <=> 3-Oxodecanoyl-[acp] + NADPH (R04534, EC 1.1.1.100). Catalysed by 3-oxoacyl-[acyl-carrier protein] reductase: fabG.
15. (3R)-3-Hydroxydecanoyl-[acyl-carrier protein] <=> trans-Dec-2-enoyl-[acp]. (3R)-3-Hydroxydecanoyl-[acyl-carrier protein] <=> trans-Dec-2-enoyl-[acp] + H2O (R04535, EC 4.2.1.59). Catalysed by 3-hydroxyacyl-[acyl-carrier-protein] dehydratase: fabZ.
16. trans-Dec-2-enoyl-[acp] <=> Decanoyl-[acp]. Decanoyl-[acp] + NAD+ <=> trans-Dec-2-enoyl-[acp] + NADH + H+ (R04961, EC 1.3.1.9). Catalysed by enoyl-[acyl-carrier protein] reductase I: fabI. Alternatively: Decanoyl-[acp] + NADP+ <=> trans-Dec-2-enoyl-[acp] + NADPH + H+ (R04962, EC 1.3.1.10). Catalysed by enoyl-[acyl-carrier protein] reductase I: fabI.
17. Decanoyl-[acp] + Malonyl-[acyl-carrier protein] <=> 3-Oxododecanoyl-[acp]. Decanoyl-[acp] + Malonyl-[acyl-carrier protein] <=> 3-Oxododecanoyl-[acp] + CO2 + Acyl-carrier protein (R04963, EC 2.3.1.179). Catalysed by 3-oxoacyl-[acyl-carrier-protein] synthase II: fabF.
18. 3-Oxododecanoyl-[acp] <=> (3R)-3-Hydroxydodecanoyl-[acyl-carrier protein]. (3R)-3-Hydroxydodecanoyl-[acyl-carrier protein] + NADP+ <=> 3-Oxododecanoyl-[acp] + NADPH + H+ (R04964, EC 1.1.1.100). Catalysed by 3-oxoacyl-[acyl-carrier protein] reductase: fabG.
19. (3R)-3-Hydroxydodecanoyl-[acyl-carrier protein] <=> trans-Dodec-2-enoyl-[acp]. (3R)-3-Hydroxydodecanoyl-[acyl-carrier protein] <=> trans-Dodec-2-enoyl-[acp] + H2O (R04965, EC 4.2.1.59). Catalysed by 3-hydroxyacyl-[acyl-carrier-protein] dehydratase: fabZ.
20. trans-Dodec-2-enoyl-[acp] <=> Dodecanoyl-[acyl-carrier protein]. Dodecanoyl-[acyl-carrier protein] + NAD+ <=> trans-Dodec-2-enoyl-[acp] + NADH + H+ (R04724, EC 1.3.1.9). Catalysed by enoyl-[acyl-carrier protein] reductase I: fabI. Alternatively: Dodecanoyl-[acyl-carrier protein] + NADP+ <=> trans-Dodec-2-enoyl-[acp] + NADPH + H+ (R04725, EC 1.3.1.10). Catalysed by enoyl-[acyl-carrier protein] reductase I: fabI.
21. Dodecanoyl-[acyl-carrier protein] + Malonyl-[acyl-carrier protein] <=> 3-Oxotetradecanoyl-[acp]. Dodecanoyl-[acyl-carrier protein] + Malonyl-[acyl-carrier protein] <=> 3-Oxotetradecanoyl-[acp] + CO2 + Acyl-carrier protein (R04726, EC 2.3.1.179). Catalysed by 3-oxoacyl-[acyl-carrier-protein] synthase II: fabF.
22. 3-Oxotetradecanoyl-[acp] <=> (3R)-3-Hydroxytetradecanoyl-[acyl-carrier protein]. (3R)-3-Hydroxytetradecanoyl-[acyl-carrier protein] + NADP+ <=> 3-Oxotetradecanoyl-[acp] + NADPH + H+ (R04566, EC 1.1.1.100). Catalysed by 3-oxoacyl-[acyl-carrier protein] reductase: fabG.
23. (3R)-3-Hydroxytetradecanoyl-[acyl-carrier protein] <=> trans-Tetradec-2-enoyl-[acp]. (3R)-3-Hydroxytetradecanoyl-[acyl-carrier protein] <=> trans-Tetradec-2-enoyl-[acp] + H2O (R04568, EC 4.2.1.59). Catalysed by 3-hydroxyacyl-[acyl-carrier-protein] dehydratase: fabZ.
24. trans-Tetradec-2-enoyl-[acp] <=> Tetradecanoyl-[acp]. Tetradecanoyl-[acp] + NAD+ <=> trans-Tetradec-2-enoyl-[acp] + NADH + H+ (R04966, EC 1.3.1.9). Catalysed by enoyl-[acyl-carrier protein] reductase I: fabI. Alternatively: Tetradecanoyl-[acp] + NADP+ <=> trans-Tetradec-2-enoyl-[acp] + NADPH + H+ (R04967, EC 1.3.1.10). Catalysed by enoyl-[acyl-carrier protein] reductase I: fabI.
25. Tetradecanoyl-[acp] + Malonyl-[acyl-carrier protein] <=> 3-Oxohexadecanoyl-[acp]. Tetradecanoyl-[acp] + Malonyl-[acyl-carrier protein] <=> 3-Oxohexadecanoyl-[acp] + CO2 + Acyl-carrier protein (R04968, EC 2.3.1.179). Catalysed by 3-oxoacyl-[acyl-carrier-protein] synthase II: fabF.
26. 3-Oxohexadecanoyl-[acp] <=> (3R)-3-Hydroxypalmitoyl-[acyl-carrier protein]. (3R)-3-Hydroxypalmitoyl-[acyl-carrier protein] + NADP+ <=> 3-Oxohexadecanoyl-[acp] + NADPH + H+ (R04543, EC 1.1.1.100). Catalysed by 3-oxoacyl-[acyl-carrier protein] reductase: fabG.
27. (3R)-3-Hydroxypalmitoyl-[acyl-carrier protein] <=> trans-Hexadec-2-enoyl-[acp]. (3R)-3-Hydroxypalmitoyl-[acyl-carrier protein] <=> trans-Hexadec-2-enoyl-[acp] + H2O (R04544, EC 4.2.1.59). Catalysed by 3-hydroxyacyl-[acyl-carrier-protein] dehydratase: fabZ.
28. trans-Hexadec-2-enoyl-[acp] <=> Hexadecanoyl-[acp]. Hexadecanoyl-[acp] + NAD+ <=> trans-Hexadec-2-enoyl-[acp] + NADH + H+ (R04969, EC 1.3.1.9). Catalysed by enoyl-[acyl-carrier protein] reductase I: fabI. Alternatively: Hexadecanoyl-[acp] + NADP+ <=> trans-Hexadec-2-enoyl-[acp] + NADPH + H+ (R04970, EC 1.3.1.10). Catalysed by enoyl-[acyl-carrier protein] reductase I: fabI.

[Reaction sequence 2]
1. Acetyl-CoA + Oxaloacetate <=> Citrate. Citrate + CoA <=> Acetyl-CoA + H2O + Oxaloacetate (R00351, EC 2.3.3.1, 2.3.3.5). Catalysed by citrate synthase: gltA (GJV52_09340); 2-methylcitrate synthase: prpC (GJV52_08385).
2. Citrate <=> Isocitrate. Citrate <=> cis-Aconitate + H2O (R01325, EC 4.2.1.3). Catalysed by aconitate hydratase 2 / 2-methylisocitrate dehydratase: acnB (GJV52_01205). Then: Isocitrate <=> cis-Aconitate + H2O (R01900, EC 4.2.1.3). Catalysed by aconitate hydratase 2 / 2-methylisocitrate dehydratase: acnB. Alternatively: Citrate <=> Isocitrate (R01324, EC 4.2.1.3). Catalysed by aconitate hydratase 2 / 2-methylisocitrate dehydratase: acnB.
3. Isocitrate <=> 2-Oxoglutarate. Isocitrate + NADP+ <=> Oxalosuccinate + NADPH + H+ (R01899, EC 1.1.1.42). Catalysed by isocitrate dehydrogenase: GJV52_10740. Then: Oxalosuccinate <=> 2-Oxoglutarate + CO2 (R00268, EC 1.1.1.42). Catalysed by isocitrate dehydrogenase: GJV52_10740. Alternatively: Isocitrate + NADP+ <=> 2-Oxoglutarate + CO2 + NADPH + H+ (R00267, EC 1.1.1.42). Catalysed by isocitrate dehydrogenase: GJV52_10740.
4. 2-Oxoglutarate + Enzyme N6-(lipoyl)lysine => [Dihydrolipoyllysine-residue succinyltransferase] S-succinyldihydrolipoyllysine. 2-Oxoglutarate + Thiamin diphosphate <=> 3-Carboxy-1-hydroxypropyl-ThPP + CO2 (R00621, EC 1.2.4.2). Catalysed by 2-oxoglutarate dehydrogenase E1 component: GJV52_09345. Then: 3-Carboxy-1-hydroxypropyl-ThPP + Enzyme N6-(lipoyl)lysine <=> [Dihydrolipoyllysine-residue succinyltransferase] S-succinyldihydrolipoyllysine + Thiamin diphosphate (R03316, EC 1.2.4.2). Catalysed by 2-oxoglutarate dehydrogenase E1 component: GJV52_09345. Alternatively: 2-Oxoglutarate + Enzyme N6-(lipoyl)lysine <=> [Dihydrolipoyllysine-residue succinyltransferase] S-succinyldihydrolipoyllysine + CO2 (R01700, EC 1.2.4.2). Catalysed by 2-oxoglutarate dehydrogenase E1 component: GJV52_09345.
5. [Dihydrolipoyllysine-residue succinyltransferase] S-succinyldihydrolipoyllysine => Succinyl-CoA + Enzyme N6-(dihydrolipoyl)lysine. Succinyl-CoA + Enzyme N6-(dihydrolipoyl)lysine <=> CoA + [Dihydrolipoyllysine-residue succinyltransferase] S-succinyldihydrolipoyllysine (R02570, EC 2.3.1.61). Catalysed by 2-oxoglutarate dehydrogenase E2 component (dihydrolipoamide succinyltransferase): odhB (GJV52_09350).
6. Enzyme N6-(dihydrolipoyl)lysine <=> Enzyme N6-(lipoyl)lysine. Enzyme N6-(dihydrolipoyl)lysine + NAD+ <=> Enzyme N6-(lipoyl)lysine + NADH + H+ (R07618, EC 1.8.1.4). Catalysed by dihydrolipoyl dehydrogenase: lpdA (GJV52_09360), lpdA (GJV52_11200), GJV52_11570.
7. Succinyl-CoA <=> Succinate. Succinyl-CoA + Acetate <=> Acetyl-CoA + Succinate (R10343, EC 2.8.3.18). Catalysed by succinyl-CoA:acetate CoA-transferase: GJV52_12460.
8. Succinate <=> Fumarate. Quinone + Succinate <=> Hydroquinone + Fumarate (R02164, EC 1.3.5.1). Catalysed by succinate dehydrogenase flavoprotein subunit: sdhA (GJV52_09325); succinate dehydrogenase iron-sulfur subunit: sdhB (GJV52_09330); succinate dehydrogenase cytochrome b subunit: sdhC (GJV52_09315); succinate dehydrogenase membrane anchor subunit: sdhD (GJV52_09320).
9. Fumarate <=> (S)-Malate. (S)-Malate <=> Fumarate + H2O (R01082, EC 4.2.1.2). Catalysed by fumarate hydratase, class I: GJV52_01155; fumarate hydratase, class II: fumC (GJV52_00610).
10. (S)-Malate <=> Oxaloacetate. (S)-Malate + NAD+ <=> Oxaloacetate + NADH + H+ (R00342, EC 1.1.1.37). Catalysed by malate dehydrogenase: GJV52_00980. Alternatively: (S)-Malate + Quinone <=> Oxaloacetate + Hydroquinone (R00361, EC 1.1.5.4). Catalysed by malate dehydrogenase (quinone): GJV52_04860.

[Reaction sequence 3 (genes listed for only part of it)]
1. GTP <=> Formamidopyrimidine nucleoside triphosphate. GTP + H2O <=> Formamidopyrimidine nucleoside triphosphate (R00428, EC 3.5.4.16). Catalysed by GTP cyclohydrolase IB: GJV52_12955.
2. Formamidopyrimidine nucleoside triphosphate <=> 2,5-Diaminopyrimidine nucleoside triphosphate. Formamidopyrimidine nucleoside triphosphate + H2O <=> 2,5-Diaminopyrimidine nucleoside triphosphate + Formate (R05046, EC 3.5.4.16). Catalysed by GTP cyclohydrolase IB: GJV52_12955.
3. 2,5-Diaminopyrimidine nucleoside triphosphate <=> 2,5-Diamino-6-(5'-triphosphoryl-3',4'-trihydroxy-2'-oxopentyl)-amino-4-oxopyrimidine (R05048, EC 3.5.4.16). Catalysed by GTP cyclohydrolase IB: GJV52_12955.
4. 2,5-Diamino-6-(5'-triphosphoryl-3',4'-trihydroxy-2'-oxopentyl)-amino-4-oxopyrimidine <=> 7,8-Dihydroneopterin 3'-triphosphate. 7,8-Dihydroneopterin 3'-triphosphate + H2O <=> 2,5-Diamino-6-(5'-triphosphoryl-3',4'-trihydroxy-2'-oxopentyl)-amino-4-oxopyrimidine (R04639, EC 3.5.4.16). Catalysed by GTP cyclohydrolase IB: GJV52_12955.
5. 7,8-Dihydroneopterin 3'-triphosphate <=> Dihydroneopterin phosphate. 7,8-Dihydroneopterin 3'-triphosphate + H2O <=> Dihydroneopterin phosphate + Diphosphate (R04638, EC 3.6.1.67). Catalysed by dihydroneopterin triphosphate diphosphatase: nudB (GJV52_01115).
6. Dihydroneopterin phosphate <=> 7,8-Dihydroneopterin. Reaction R04621. No gene is listed for this step.
7. 7,8-Dihydroneopterin <=> 6-(Hydroxymethyl)-7,8-dihydropterin. 7,8-Dihydroneopterin <=> Glycolaldehyde + 6-(Hydroxymethyl)-7,8-dihydropterin (R03504, EC 4.1.2.25). Catalysed by 7,8-dihydroneopterin aldolase/epimerase/oxygenase: folB (GJV52_12005).
8. 6-(Hydroxymethyl)-7,8-dihydropterin <=> 6-Hydroxymethyl-7,8-dihydropterin diphosphate. ATP + 6-(Hydroxymethyl)-7,8-dihydropterin <=> AMP + 6-Hydroxymethyl-7,8-dihydropterin diphosphate (R03503, EC 2.7.6.3). Catalysed by 2-amino-4-hydroxy-6-hydroxymethyldihydropteridine diphosphokinase: folK (GJV52_10650).
9. From the product of step 7: 6-(Hydroxymethyl)-7,8-dihydropterin <=> Dihydropteroate. 6-(Hydroxymethyl)-7,8-dihydropterin + 4-Aminobenzoate <=> Dihydropteroate + H2O (R03066, EC 2.5.1.15). Catalysed by dihydropteroate synthase: folP (GJV52_01840).
10. From the product of step 8: 6-Hydroxymethyl-7,8-dihydropterin diphosphate <=> Dihydropteroate. 6-Hydroxymethyl-7,8-dihydropterin diphosphate + 4-Aminobenzoate <=> Diphosphate + Dihydropteroate (R03067, EC 2.5.1.15). Catalysed by dihydropteroate synthase: folP.
11. Dihydropteroate <=> Dihydrofolate. ATP + Dihydropteroate + L-Glutamate <=> ADP + Orthophosphate + Dihydrofolate (R02237, EC 6.3.2.12, 6.3.2.17). Catalysed by dihydrofolate synthase / folylpolyglutamate synthase: folC (GJV52_01540).
12. Dihydrofolate <=> Tetrahydrofolate. Tetrahydrofolate + NAD+ <=> Dihydrofolate + NADH + H+ (R00936, EC 1.5.1.3). Catalysed by dihydrofolate reductase: GJV52_06125. Alternatively: Tetrahydrofolate + NADP+ <=> Dihydrofolate + NADPH + H+ (R00939, EC 1.5.1.3). Catalysed by dihydrofolate reductase: GJV52_06125.

[Reaction sequence 4]
1. beta-D-Glucose 6-phosphate <=> D-Glucono-1,5-lactone 6-phosphate. beta-D-Glucose 6-phosphate + NADP+ <=> D-Glucono-1,5-lactone 6-phosphate + NADPH + H+ (R02736, EC 1.1.1.363, 1.1.1.49). Catalysed by glucose-6-phosphate 1-dehydrogenase: zwf (GJV52_08765). Alternatively: beta-D-Glucose 6-phosphate + NAD+ <=> D-Glucono-1,5-lactone 6-phosphate + NADH + H+ (R10907, EC 1.1.1.363). Catalysed by glucose-6-phosphate 1-dehydrogenase: zwf.
2. D-Glucono-1,5-lactone 6-phosphate <=> 6-Phospho-D-gluconate. D-Glucono-1,5-lactone 6-phosphate + H2O <=> 6-Phospho-D-gluconate (R02035, EC 3.1.1.31). Catalysed by 6-phosphogluconolactonase: pgl (GJV52_08770).
3. 6-Phospho-D-gluconate <=> D-Ribulose 5-phosphate. 6-Phospho-D-gluconate + NADP+ <=> D-Ribulose 5-phosphate + CO2 + NADPH + H+ (R01528, EC 1.1.1.44). Catalysed by 6-phosphogluconate dehydrogenase: gnd (GJV52_05660). Alternatively: 6-Phospho-D-gluconate + NAD+ <=> D-Ribulose 5-phosphate + CO2 + NADH + H+ (R10221, EC 1.1.1.343). Catalysed by 6-phosphogluconate dehydrogenase: gnd.
4. D-Ribulose 5-phosphate <=> D-Xylulose 5-phosphate (R01529, EC 5.1.3.1). Catalysed by ribulose-phosphate 3-epimerase: GJV52_12435.
5. From the product of step 3: D-Ribulose 5-phosphate <=> D-Ribose 5-phosphate. D-Ribose 5-phosphate <=> D-Ribulose 5-phosphate (R01056, EC 5.3.1.6). Catalysed by ribose 5-phosphate isomerase A: rpiA (GJV52_09915).
6. D-Ribose 5-phosphate + D-Xylulose 5-phosphate <=> Sedoheptulose 7-phosphate + D-Glyceraldehyde 3-phosphate. Sedoheptulose 7-phosphate + D-Glyceraldehyde 3-phosphate <=> D-Ribose 5-phosphate + D-Xylulose 5-phosphate (R01641, EC 2.2.1.1). Catalysed by transketolase: tkt (GJV52_01220).
7. Sedoheptulose 7-phosphate + D-Glyceraldehyde 3-phosphate <=> D-Erythrose 4-phosphate + D-Fructose 6-phosphate (R08575, EC 2.2.1.2). Catalysed by transaldolase: tal (GJV52_04100).
8. D-Erythrose 4-phosphate + D-Xylulose 5-phosphate <=> D-Fructose 6-phosphate + D-Glyceraldehyde 3-phosphate. D-Fructose 6-phosphate + D-Glyceraldehyde 3-phosphate <=> D-Erythrose 4-phosphate + D-Xylulose 5-phosphate (R01067, EC 2.2.1.1). Catalysed by transketolase: tkt.
9. D-Fructose 6-phosphate <=> alpha-D-Glucose 6-phosphate. alpha-D-Glucose 6-phosphate <=> D-Fructose 6-phosphate (R13199, EC 5.3.1.9). Catalysed by glucose-6-phosphate isomerase: GJV52_04245, GJV52_08785.
10. alpha-D-Glucose 6-phosphate <=> beta-D-Glucose 6-phosphate (R02739, EC 5.3.1.9). Catalysed by glucose-6-phosphate isomerase: GJV52_04245, GJV52_08785.

[Reaction sequence 5]
1. Pyruvate <=> (S)-2-Acetolactate. (S)-2-Acetolactate + CO2 <=> 2 Pyruvate (R00226, EC 2.2.1.6). Catalysed by acetolactate synthase I/II/III large subunit: ilvB (GJV52_02255); acetolactate synthase I/III small subunit: ilvN (GJV52_02250).
2. (S)-2-Acetolactate <=> 3-Hydroxy-3-methyl-2-oxobutanoic acid (R05071, EC 1.1.1.86). Catalysed by ketol-acid reductoisomerase: ilvC (GJV52_02240).
3. 3-Hydroxy-3-methyl-2-oxobutanoic acid => (R)-2,3-Dihydroxy-3-methylbutanoate. (R)-2,3-Dihydroxy-3-methylbutanoate + NADP+ <=> 3-Hydroxy-3-methyl-2-oxobutanoic acid + NADPH + H+ (R04440, EC 1.1.1.86). Catalysed by ketol-acid reductoisomerase: ilvC.
Alternative to steps 2-3: (S)-2-Acetolactate => (R)-2,3-Dihydroxy-3-methylbutanoate. (R)-2,3-Dihydroxy-3-methylbutanoate + NADP+ <=> (S)-2-Acetolactate + NADPH + H+ (R04439, EC 1.1.1.86). Catalysed by ketol-acid reductoisomerase: ilvC.
4. (R)-2,3-Dihydroxy-3-methylbutanoate <=> 3-Methyl-2-oxobutanoic acid. (R)-2,3-Dihydroxy-3-methylbutanoate <=> 3-Methyl-2-oxobutanoic acid + H2O (R04441, EC 4.2.1.9). Catalysed by dihydroxy-acid dehydratase: ilvD (GJV52_12175).
5. 3-Methyl-2-oxobutanoic acid <=> L-Valine. L-Valine + 2-Oxoglutarate <=> 3-Methyl-2-oxobutanoic acid + L-Glutamate (R01214, EC 2.6.1.42). Catalysed by branched-chain amino acid aminotransferase: ilvE (GJV52_02995).
6. New starting compound: 2-Oxobutanoate <=> (S)-2-Aceto-2-hydroxybutanoate. Pyruvate + 2-Oxobutanoate <=> (S)-2-Aceto-2-hydroxybutanoate + CO2 (R08648, EC 2.2.1.6). Catalysed by acetolactate synthase I/II/III large subunit: ilvB; acetolactate synthase I/III small subunit: ilvN.
7. (S)-2-Aceto-2-hydroxybutanoate <=> (R)-3-Hydroxy-3-methyl-2-oxopentanoate (R05069, EC 1.1.1.86). Catalysed by ketol-acid reductoisomerase: ilvC.
8. (R)-3-Hydroxy-3-methyl-2-oxopentanoate => (R)-2,3-Dihydroxy-3-methylpentanoate. (R)-2,3-Dihydroxy-3-methylpentanoate + NADP+ <=> (R)-3-Hydroxy-3-methyl-2-oxopentanoate + NADPH + H+ (R05068, EC 1.1.1.86). Catalysed by ketol-acid reductoisomerase: ilvC.
9. (R)-2,3-Dihydroxy-3-methylpentanoate <=> (S)-3-Methyl-2-oxopentanoic acid. (R)-2,3-Dihydroxy-3-methylpentanoate <=> (S)-3-Methyl-2-oxopentanoic acid + H2O (R05070, EC 4.2.1.9). Catalysed by dihydroxy-acid dehydratase: ilvD.
10. (S)-3-Methyl-2-oxopentanoic acid <=> L-Isoleucine. L-Isoleucine + 2-Oxoglutarate <=> (S)-3-Methyl-2-oxopentanoic acid + L-Glutamate (R02199, EC 2.6.1.42). Catalysed by branched-chain amino acid aminotransferase: ilvE.

[Reaction sequence 6]
1. 5-Phospho-alpha-D-ribose 1-diphosphate + L-Glutamine <=> 5-Phosphoribosylamine. 5-Phosphoribosylamine + Diphosphate + L-Glutamate <=> L-Glutamine + 5-Phospho-alpha-D-ribose 1-diphosphate + H2O (R01072, EC 2.4.2.14). Catalysed by amidophosphoribosyltransferase: purF (GJV52_01525).
2. 5-Phosphoribosylamine <=> 5'-Phosphoribosylglycinamide. ATP + 5-Phosphoribosylamine + Glycine <=> ADP + Orthophosphate + 5'-Phosphoribosylglycinamide (R04144, EC 6.3.4.13). Catalysed by phosphoribosylamine---glycine ligase: purD (GJV52_05290).
3. 5'-Phosphoribosylglycinamide <=> 5'-Phosphoribosyl-N-formylglycinamide. 10-Formyltetrahydrofolate + 5'-Phosphoribosylglycinamide <=> Tetrahydrofolate + 5'-Phosphoribosyl-N-formylglycinamide (R04325, EC 2.1.2.2). Catalysed by phosphoribosylglycinamide formyltransferase 1: GJV52_08795.
4. 5'-Phosphoribosyl-N-formylglycinamide <=> 2-(Formamido)-N1-(5'-phosphoribosyl)acetamidine. ATP + 5'-Phosphoribosyl-N-formylglycinamide + L-Glutamine + H2O <=> ADP + Orthophosphate + 2-(Formamido)-N1-(5'-phosphoribosyl)acetamidine + L-Glutamate (R04463, EC 6.3.5.3). Catalysed by phosphoribosylformylglycinamidine synthase: purL (GJV52_09640).
5. 2-(Formamido)-N1-(5'-phosphoribosyl)acetamidine <=> Aminoimidazole ribotide. ATP + 2-(Formamido)-N1-(5'-phosphoribosyl)acetamidine <=> ADP + Orthophosphate + Aminoimidazole ribotide (R04208, EC 6.3.3.1). Catalysed by phosphoribosylformylglycinamidine cyclo-ligase: GJV52_00310.
6. Aminoimidazole ribotide <=> 5-Carboxyamino-1-(5-phospho-D-ribosyl)imidazole. ATP + Aminoimidazole ribotide + HCO3- <=> ADP + Orthophosphate + 5-Carboxyamino-1-(5-phospho-D-ribosyl)imidazole (R07404, EC 6.3.4.18). Catalysed by 5-(carboxyamino)imidazole ribonucleotide synthase: GJV52_00170.
7. 5-Carboxyamino-1-(5-phospho-D-ribosyl)imidazole <=> 1-(5-Phospho-D-ribosyl)-5-amino-4-imidazolecarboxylate (R07405, EC 5.4.99.18). Catalysed by 5-(carboxyamino)imidazole ribonucleotide mutase: purE (GJV52_11225).
8. 1-(5-Phospho-D-ribosyl)-5-amino-4-imidazolecarboxylate <=> 1-(5'-Phosphoribosyl)-5-amino-4-(N-succinocarboxamide)-imidazole. ATP + 1-(5-Phospho-D-ribosyl)-5-amino-4-imidazolecarboxylate + L-Aspartate <=> ADP + Orthophosphate + 1-(5'-Phosphoribosyl)-5-amino-4-(N-succinocarboxamide)-imidazole (R04591, EC 6.3.2.6). Catalysed by phosphoribosylaminoimidazole-succinocarboxamide synthase: GJV52_11875.
9. 1-(5'-Phosphoribosyl)-5-amino-4-(N-succinocarboxamide)-imidazole <=> 1-(5'-Phosphoribosyl)-5-amino-4-imidazolecarboxamide. 1-(5'-Phosphoribosyl)-5-amino-4-(N-succinocarboxamide)-imidazole <=> Fumarate + 1-(5'-Phosphoribosyl)-5-amino-4-imidazolecarboxamide (R04559, EC 4.3.2.2). Catalysed by adenylosuccinate lyase: purB (GJV52_05150).
10. 1-(5'-Phosphoribosyl)-5-amino-4-imidazolecarboxamide <=> 1-(5'-Phosphoribosyl)-5-formamido-4-imidazolecarboxamide. 10-Formyltetrahydrofolate + 1-(5'-Phosphoribosyl)-5-amino-4-imidazolecarboxamide <=> Tetrahydrofolate + 1-(5'-Phosphoribosyl)-5-formamido-4-imidazolecarboxamide (R04560, EC 2.1.2.3). Catalysed by phosphoribosylaminoimidazolecarboxamide formyltransferase / IMP cyclohydrolase: purH (GJV52_02900).
11. 1-(5'-Phosphoribosyl)-5-formamido-4-imidazolecarboxamide <=> IMP. IMP + H2O <=> 1-(5'-Phosphoribosyl)-5-formamido-4-imidazolecarboxamide (R01127, EC 3.5.4.10). Catalysed by phosphoribosylaminoimidazolecarboxamide formyltransferase / IMP cyclohydrolase: purH.

[Reaction sequence 7]
1. L-Aspartate <=> 4-Phospho-L-aspartate. ATP + L-Aspartate <=> ADP + 4-Phospho-L-aspartate (R00480, EC 2.7.2.4). Catalysed by aspartate kinase: GJV52_01600.
2. 4-Phospho-L-aspartate <=> L-Aspartate 4-semialdehyde. L-Aspartate 4-semialdehyde + Orthophosphate + NADP+ <=> 4-Phospho-L-aspartate + NADPH + H+ (R02291, EC 1.2.1.11). Catalysed by aspartate-semialdehyde dehydrogenase: asd (GJV52_03750).
3. L-Aspartate 4-semialdehyde <=> (2S,4S)-4-Hydroxy-2,3,4,5-tetrahydrodipicolinate. L-Aspartate 4-semialdehyde + Pyruvate <=> (2S,4S)-4-Hydroxy-2,3,4,5-tetrahydrodipicolinate + H2O (R10147, EC 4.3.3.7). Catalysed by 4-hydroxy-tetrahydrodipicolinate synthase: GJV52_00630.
4. (2S,4S)-4-Hydroxy-2,3,4,5-tetrahydrodipicolinate <=> 2,3,4,5-Tetrahydrodipicolinate. 2,3,4,5-Tetrahydrodipicolinate + NAD+ + H2O <=> (2S,4S)-4-Hydroxy-2,3,4,5-tetrahydrodipicolinate + NADH + H+ (R04198, EC 1.17.1.8). Catalysed by 4-hydroxy-tetrahydrodipicolinate reductase: dapB (GJV52_04270). Alternatively: 2,3,4,5-Tetrahydrodipicolinate + NADP+ + H2O <=> (2S,4S)-4-Hydroxy-2,3,4,5-tetrahydrodipicolinate + NADPH + H+ (R04199, EC 1.17.1.8). Catalysed by 4-hydroxy-tetrahydrodipicolinate reductase: dapB.
5. 2,3,4,5-Tetrahydrodipicolinate <=> N-Succinyl-2-L-amino-6-oxoheptanedioate. Succinyl-CoA + 2,3,4,5-Tetrahydrodipicolinate + H2O <=> CoA + N-Succinyl-2-L-amino-6-oxoheptanedioate (R04365, EC 2.3.1.117). Catalysed by 2,3,4,5-tetrahydropyridine-2,6-dicarboxylate N-succinyltransferase: dapD (GJV52_04250).
6. N-Succinyl-2-L-amino-6-oxoheptanedioate <=> N-Succinyl-LL-2,6-diaminoheptanedioate. N-Succinyl-LL-2,6-diaminoheptanedioate + 2-Oxoglutarate <=> N-Succinyl-2-L-amino-6-oxoheptanedioate + L-Glutamate (R04475, EC 2.6.1.17). Catalysed by acetylornithine/N-succinyldiaminopimelate aminotransferase: astC (GJV52_11640); N-succinyldiaminopimelate aminotransferase: GJV52_00670.
7. N-Succinyl-LL-2,6-diaminoheptanedioate <=> LL-2,6-Diaminoheptanedioate. N-Succinyl-LL-2,6-diaminoheptanedioate + H2O <=> Succinate + LL-2,6-Diaminoheptanedioate (R02734, EC 3.5.1.18). Catalysed by succinyl-diaminopimelate desuccinylase: dapE (GJV52_02575).
8. LL-2,6-Diaminoheptanedioate <=> meso-2,6-Diaminoheptanedioate (R02735, EC 5.1.1.7). Catalysed by diaminopimelate epimerase: dapF (GJV52_09290).
9. meso-2,6-Diaminoheptanedioate <=> L-Lysine. meso-2,6-Diaminoheptanedioate <=> L-Lysine + CO2 (R00451, EC 4.1.1.20). Catalysed by diaminopimelate decarboxylase: lysA (GJV52_03935).

[Reaction sequence 8]
1. Malonyl-[acyl-carrier protein] <=> Malonyl-[acp] methyl ester. S-Adenosyl-L-methionine + Malonyl-[acyl-carrier protein] <=> S-Adenosyl-L-homocysteine + Malonyl-[acp] methyl ester (R09543, EC 2.1.1.197). Catalysed by malonyl-CoA O-methyltransferase: bioC (GJV52_03435), GJV52_05215.
2. Malonyl-[acp] methyl ester <=> 3-Ketoglutaryl-[acp] methyl ester. Malonyl-[acp] methyl ester + Malonyl-[acyl-carrier protein] <=> 3-Ketoglutaryl-[acp] methyl ester + CO2 + Acyl-carrier protein (R10115, EC 2.3.1.179). Catalysed by 3-oxoacyl-[acyl-carrier-protein] synthase II: fabF.
3. 3-Ketoglutaryl-[acp] methyl ester <=> 3-Hydroxyglutaryl-[acp] methyl ester. 3-Ketoglutaryl-[acp] methyl ester + NADPH + H+ <=> 3-Hydroxyglutaryl-[acp] methyl ester + NADP+ (R10116, EC 1.1.1.100). Catalysed by 3-oxoacyl-[acyl-carrier protein] reductase: fabG.
4. 3-Hydroxyglutaryl-[acp] methyl ester <=> Enoylglutaryl-[acp] methyl ester. 3-Hydroxyglutaryl-[acp] methyl ester <=> Enoylglutaryl-[acp] methyl ester + H2O (R10117, EC 4.2.1.59). Catalysed by 3-hydroxyacyl-[acyl-carrier-protein] dehydratase: fabZ.
5. Enoylglutaryl-[acp] methyl ester <=> Glutaryl-[acp] methyl ester. Enoylglutaryl-[acp] methyl ester + NADPH + H+ <=> Glutaryl-[acp] methyl ester + NADP+ (R10118, EC 1.3.1.10). Catalysed by enoyl-[acyl-carrier protein] reductase I: fabI.
6. Glutaryl-[acp] methyl ester <=> 3-Ketopimeloyl-[acp] methyl ester. Glutaryl-[acp] methyl ester + Malonyl-[acyl-carrier protein] <=> 3-Ketopimeloyl-[acp] methyl ester + CO2 + Acyl-carrier protein (R10119, EC 2.3.1.179). Catalysed by 3-oxoacyl-[acyl-carrier-protein] synthase II: fabF.
7. 3-Ketopimeloyl-[acp] methyl ester <=> 3-Hydroxypimeloyl-[acp] methyl ester. 3-Ketopimeloyl-[acp] methyl ester + NADPH + H+ <=> 3-Hydroxypimeloyl-[acp] methyl ester + NADP+ (R10120, EC 1.1.1.100). Catalysed by 3-oxoacyl-[acyl-carrier protein] reductase: fabG.
8. 3-Hydroxypimeloyl-[acp] methyl ester <=> Enoylpimeloyl-[acp] methyl ester. 3-Hydroxypimeloyl-[acp] methyl ester <=> Enoylpimeloyl-[acp] methyl ester + H2O (R10121, EC 4.2.1.59). Catalysed by 3-hydroxyacyl-[acyl-carrier-protein] dehydratase: fabZ.
9. Enoylpimeloyl-[acp] methyl ester <=> Pimeloyl-[acyl-carrier protein] methyl ester. Enoylpimeloyl-[acp] methyl ester + NADPH + H+ <=> Pimeloyl-[acyl-carrier protein] methyl ester + NADP+ (R10122, EC 1.3.1.10). Catalysed by enoyl-[acyl-carrier protein] reductase I: fabI.
10. Pimeloyl-[acyl-carrier protein] methyl ester <=> Pimeloyl-[acyl-carrier protein]. Pimeloyl-[acyl-carrier protein] methyl ester + H2O <=> Pimeloyl-[acyl-carrier protein] + Methanol (R09725, EC 3.1.1.85). Catalysed by pimeloyl-[acyl-carrier protein] methyl ester esterase: bioH (GJV52_05210); pimeloyl-[acyl-carrier protein] methyl ester esterase: GJV52_03430.

[Reaction sequence 9]
1. 5-Phospho-alpha-D-ribose 1-diphosphate <=> 1-(5-Phospho-D-ribosyl)-ATP. 1-(5-Phospho-D-ribosyl)-ATP + Diphosphate <=> ATP + 5-Phospho-alpha-D-ribose 1-diphosphate (R01071, EC 2.4.2.17). Catalysed by ATP phosphoribosyltransferase: GJV52_02275; ATP phosphoribosyltransferase regulatory subunit: GJV52_10030.
2. 1-(5-Phospho-D-ribosyl)-ATP <=> Phosphoribosyl-AMP. 1-(5-Phospho-D-ribosyl)-ATP + H2O <=> Phosphoribosyl-AMP + Diphosphate (R04035, EC 3.6.1.31). Catalysed by phosphoribosyl-ATP pyrophosphohydrolase: GJV52_02745.
3. Phosphoribosyl-AMP <=> 5-(5-Phospho-D-ribosylaminoformimino)-1-(5-phosphoribosyl)-imidazole-4-carboxamide. Phosphoribosyl-AMP + H2O <=> 5-(5-Phospho-D-ribosylaminoformimino)-1-(5-phosphoribosyl)-imidazole-4-carboxamide (R04037, EC 3.5.4.19). Catalysed by phosphoribosyl-AMP cyclohydrolase: hisI (GJV52_02740).

Name of this pathway: Metabolic pathways - Neisseria brasiliensis
KEGG pathway nbl01100
Class: Pathway map
